inosine 5'-phosphate degradation in an organism or community that the file does not name
Subsystem of PC (cumbof/muODE), a genome-scale metabolic model of an organism or community that the file does not name. It holds 28 reactions and 3 genes.

reaction | equation | compartment | EC | gene rule | PMID
rxn00132_c0: Adenosine 5'-monophosphate phosphohydrolase | H2O + AMP -> Phosphate + Adenosine | cytosol | 3.1.3.5 | CP102288_1_1616 | -
rxn01138_c0: Adenosine:phosphate alpha-D-ribosyltransferase | Phosphate + Adenosine <-> Adenine + Ribose 1-phosphate | cytosol | 2.4.2.1 | CP102288_1_2781 | -
rxn01859_c0: Deoxyadenosine:orthophosphate ribosyltransferase | Phosphate + Deoxyadenosine <-> Adenine + deoxyribose-1-phosphate | cytosol | 2.4.2.1 | CP102288_1_2781 | -
rxn01446_c0: Deoxyguanosine:orthophosphate ribosyltransferase | Phosphate + Deoxyguanosine <-> Guanine + deoxyribose-1-phosphate | cytosol | 2.4.2.1 | CP102288_1_2781 | -
rxn01548_c0: guanosine:phosphate alpha-D-ribosyltransferase | Phosphate + Guanosine <-> Ribose 1-phosphate + Guanine | cytosol | 2.4.2.1 | CP102288_1_2781 | -
rxn01358_c0: inosine:phosphate alpha-D-ribosyltransferase | Phosphate + Inosine <-> Ribose 1-phosphate + HYXN | cytosol | 2.4.2.1 | CP102288_1_2781 | -
rxn01985_c0: Deoxyinosine:orthophosphate ribosyltransferase | Phosphate + Deoxyinosine <-> HYXN + deoxyribose-1-phosphate | cytosol | 2.4.2.1 | CP102288_1_2781 | -
rxn01799_c0: deoxyuridine:orthophosphate 2-deoxy-D-ribosyltransferase | Phosphate + Deoxyuridine <-> Uracil + deoxyribose-1-phosphate | cytosol | 2.4.2.1 | CP102288_1_2781 | -
rxn01684_c0: purine-nucleoside:phosphate ribosyltransferase | Phosphate + Nebularine <-> Ribose 1-phosphate + Purine | cytosol | 2.4.2.1 | CP102288_1_2781 | -
rxn00363_c0: Cytidine-5'-monophosphate phosphohydrolase | H2O + CMP -> Phosphate + Cytidine | cytosol | 3.1.3.5 | CP102288_1_1616 | -
rxn00708_c0: Uridine 5'-monophosphate phosphohydrolase | H2O + UMP -> Phosphate + Uridine | cytosol | 3.1.3.5 | CP102288_1_1616 | -
rxn00831_c0: Inosine 5'-monophosphate phosphohydrolase | H2O + IMP -> Phosphate + Inosine | cytosol | 3.1.3.5 | CP102288_1_1616 | -
rxn00834_c0: IMP:NAD+ oxidoreductase | H2O + NAD + IMP <-> H+ + NADH + XMP | cytosol | 1.1.1.205 | CP102288_1_1795 | -
rxn01961_c0: Xanthosine 5'-phosphate phosphohydrolase | H2O + XMP -> Phosphate + Xanthosine | cytosol | 3.1.3.5 | CP102288_1_1616 | -
rxn01649_c0: Xanthosine:orthophosphate ribosyltransferase | Phosphate + Xanthosine -> Ribose 1-phosphate + XAN | cytosol | 2.4.2.1 | CP102288_1_2781 | -
rxn00913_c0: Guanosine 5'-monophosphate phosphohydrolase | H2O + GMP -> Phosphate + Guanosine | cytosol | 3.1.3.5 | CP102288_1_1616 | -
rxn01145_c0: Thymidylate 5'-phosphohydrolase | H2O + dTMP -> Phosphate + Thymidine | cytosol | 3.1.3.5 | CP102288_1_1616 | -
rxn01218_c0: 2'-Deoxycytidine 5'-monophosphate phosphohydrolase | H2O + dCMP -> Phosphate + Deoxycytidine | cytosol | 3.1.3.5 | CP102288_1_1616 | -
rxn01445_c0: 2'-Deoxyguanosine 5'-monophosphate phosphohydrolase | H2O + dGMP -> Phosphate + Deoxyguanosine | cytosol | 3.1.3.5 | CP102288_1_1616 | -
rxn01507_c0: 2'-Deoxyadenosine 5'-monophosphate phosphohydrolase | H2O + dAMP -> Phosphate + Deoxyadenosine | cytosol | 3.1.3.5 | CP102288_1_1616 | -
rxn01521_c0: 2'-Deoxyuridine 5'-monophosphate phosphohydrolase | H2O + dUMP -> Phosphate + Deoxyuridine | cytosol | 3.1.3.5 | CP102288_1_1616 | -
rxn01670_c0: Nicotinamide ribonucleotide phosphohydrolase | H2O + Nicotinamide ribonucleotide -> Phosphate + N-Ribosylnicotinamide | cytosol | 3.1.3.5 | CP102288_1_1616 | -
rxn01646_c0: N-Ribosylnicotinamide:orthophosphate ribosyltransferase | Phosphate + N-Ribosylnicotinamide -> H+ + Ribose 1-phosphate + Nicotinamide | cytosol | 2.4.2.1 | CP102288_1_2781 | -
rxn02400_c0: Nicotinate D-ribonucleotide phosphohydrolase | H2O + Nicotinate ribonucleotide -> Phosphate + Nicotinate D-ribonucleoside | cytosol | 3.1.3.5 | CP102288_1_1616 | -
rxn01647_c0: Nicotinate D-ribonucleoside:orthophosphate ribosyltransferase | Phosphate + Nicotinate D-ribonucleoside -> H+ + Ribose 1-phosphate + Niacin | cytosol | 2.4.2.1 | CP102288_1_2781 | -
rxn05050_c0: 5'-ribonucleotide phosphohydrolase | H2O + 5'-Ribonucleotide -> H+ + Phosphate + Ribonucleoside | cytosol | 3.1.3.5 | CP102288_1_1616 | -
rxn09010_c0: 5'-nucleotidase (dIMP) | H2O + dIMP -> Phosphate + Deoxyinosine | cytosol | 3.1.3.5 | CP102288_1_1616 | -
rxn11768_c0: 6-thioinosine 5'-monophosphate:NAD+ oxidoreductase | H2O + NAD + 6-Thioinosine 5'-monophosphate <-> H+ + NADH + 6-Thioxanthine 5'-monophosphate | cytosol | 1.1.1.205 | CP102288_1_1795 | -

Genes: CP102288_1_1616, CP102288_1_1795, CP102288_1_2781